iSMUL-20150520-smul33 (euba/BacArena): fatty acid activation
Organism: an organism or community that the file does not name
6 reactions and 6 genes.

1. long-chain-fatty-acid-CoA ligase EC-6.2.1.3
   ATP + α-linolenate + coenzyme A -> AMP + acetyl-CoA + diphosphate  (cytosol)
   Genes: SMUL_2933 or SMUL_3180 or SMUL_2340 or SMUL_1978 or SMUL_0193 or SMUL_2083

2. long-chain-fatty-acid-CoA ligase EC-6.2.1.3
   ATP + coenzyme A + oleate -> AMP + acetyl-CoA + diphosphate  (cytosol)
   Genes: SMUL_2933 or SMUL_3180 or SMUL_2340 or SMUL_1978 or SMUL_0193 or SMUL_2083

3. long-chain-fatty-acid-CoA ligase EC-6.2.1.3
   ATP + coenzyme A + myristate -> AMP + acetyl-CoA + diphosphate  (cytosol)
   Genes: SMUL_2933 or SMUL_3180 or SMUL_2340 or SMUL_1978 or SMUL_0193 or SMUL_2083

4. long-chain-fatty-acid-CoA ligase EC-6.2.1.3
   ATP + eicosapentaenoate + coenzyme A -> AMP + acetyl-CoA + diphosphate  (cytosol)
   Genes: SMUL_2933 or SMUL_3180 or SMUL_2340 or SMUL_1978 or SMUL_0193 or SMUL_2083

5. long-chain-fatty-acid-CoA ligase EC-6.2.1.3
   ATP + coenzyme A + linoleate -> AMP + acetyl-CoA + diphosphate  (cytosol)
   Genes: SMUL_2933 or SMUL_3180 or SMUL_2340 or SMUL_1978 or SMUL_0193 or SMUL_2083

6. long-chain-fatty-acid-CoA ligase EC-6.2.1.3
   pristanate + coenzyme A + ATP -> AMP + acetyl-CoA + diphosphate  (cytosol)
   Genes: SMUL_2933 or SMUL_3180 or SMUL_2340 or SMUL_1978 or SMUL_0193 or SMUL_2083